One subsystem of AGORA 1.03 Roseburia hominis A2-183, a genome-scale metabolic model of Roseburia hominis A2-183: 157 reactions and 24 genes (part 1 of 2).

1. 14-methyl-hexa-decanoyl-ACP[acyl-carrier-protein] transferase
   14-methyl-hexa-decanoyl-ACP + CoA <-> acyl carrier protein + fa12coa,Anteiso-C17:0 CoA Anteisoheptadecanoyl-CoA  (cytosol)
   Genes: g.26995.CDS.2356

2. 2-methylbutanoyl-CoA[acyl-carrier-protein] transferase
   2-methylbutanoyl-CoA(4-) + acyl carrier protein <-> 2-methylbutanoyl-ACP,2-methylbutyryl-ACP + CoA  (cytosol)
   Genes: g.26995.CDS.2356

3. 12-methyl-tetra-decanoyl-ACP[acyl-carrier-protein] transferase
   12-methyl-tetra-decanoyl-ACP + CoA <-> acyl carrier protein + fa4coa,Anteiso-C15:0 CoA Anteisopentadecanoyl-CoA  (cytosol)
   Genes: g.26995.CDS.2356

4. 2-methylpropionyl-CoA[acyl-carrier-protein] transferase
   acyl carrier protein + isobutyryl-CoA(4-) <-> 2-methylpropionyl-ACP,isobutyryl-ACP + CoA  (cytosol)
   Genes: g.26995.CDS.2356

5. 14-methyl-pentadecanoyl-ACP[acyl-carrier-protein] transferase
   14-methyl-pentadecanoyl-ACP + CoA <-> acyl carrier protein + fa6coa,Iso-C16:0 CoA Isohexadecanoyl-CoA  (cytosol)
   Genes: g.26995.CDS.2356

6. 15-methyl-hexa-decanoyl-ACP[acyl-carrier-protein] transferase
   15-methyl-hexa-decanoyl-ACP + CoA <-> acyl carrier protein + fa11coa, Iso-C17:0 CoA Isoheptadecanoyl-CoA  (cytosol)
   Genes: g.26995.CDS.2356

7. 13-methyl-tetra-decanoyl-ACP[acyl-carrier-protein] transferase
   13-methyl-tetra-decanoyl-ACP + CoA <-> acyl carrier protein + fa3coa,Iso-C15:0 CoA Isopentadecanoyl-CoA  (cytosol)
   Genes: g.26995.CDS.2356

8. 12-methyl-tridecanoyl-ACP[acyl-carrier-protein] transferase
   12-methyl-tridecanoyl-ACP + CoA <-> acyl carrier protein + fa1coa,Iso-C14:0 CoA Isotetradecanoyl-CoA  (cytosol)
   Genes: g.26995.CDS.2356

9. 3-methylbutanoyl-CoA[acyl-carrier-protein] transferase
   acyl carrier protein + Isovaleryl-CoA <-> 3-methylbutanoyl-ACP,isovaleryl-ACP + CoA  (cytosol)
   Genes: g.26995.CDS.2356

10. hexadecanoyl-ACP[acyl-carrier-protein] transferase
   CoA + Palmitoyl-ACP (n-C16:0ACP) <-> acyl carrier protein + Palmitoyl-CoA (n-C16:0CoA)  (cytosol)
   Genes: g.26995.CDS.2356

11. stearyl-ACP[acyl-carrier-protein] transferase
   CoA + Octadecanoyl-ACP (n-C18:0ACP) <-> acyl carrier protein + Stearoyl-CoA (n-C18:0CoA)  (cytosol)
   Genes: g.26995.CDS.2356

12. tetradecanoyl-ACP[acyl-carrier-protein] transferase
   CoA + Myristoyl-ACP (n-C14:0ACP) <-> acyl carrier protein + Tetradecanoyl-CoA (n-C14:0CoA)  (cytosol)
   Genes: g.26995.CDS.2356

13. myristoyl-1-acylglycerol-3-phosphate O-acyltransferase
   1-tetradecanoyl-sn-glycerol 3-phosphate + Tetradecanoyl-CoA (n-C14:0CoA) -> CoA + 1,2-ditetradecanoyl-sn-glycerol 3-phosphate  (cytosol)
   Genes: g.26995.CDS.1126 or g.26995.CDS.2118

14. CDP-diacylglycerol synthetase (n-C14:0), EC 2.7.7.41
   CTP + H+ + 1,2-ditetradecanoyl-sn-glycerol 3-phosphate -> CDP-1,2-ditetradecanoylglycerol + Diphosphate  (cytosol)
   Genes: g.26995.CDS.1064

15. Phosphatidylglycerol synthase (n-C14:0)
   CDP-1,2-ditetradecanoylglycerol + Glycerol 3-phosphate -> CMP + H+ + Phosphatidylglycerophosphate (ditetradecanoyl, n-C14:0)  (cytosol)
   Genes: g.26995.CDS.3378 or g.26995.CDS.1017

16. phosphatidylglycerol phosphate phosphatase (n-C14:0)
   H2O + Phosphatidylglycerophosphate (ditetradecanoyl, n-C14:0) -> Phosphatidylglycerol (ditetradecanoyl, n-C14:0) + phosphate  (cytosol)
   Genes: g.26995.CDS.1172 or g.26995.CDS.2613

17. myristoyl-cardiolipin synthase
   2 Phosphatidylglycerol (ditetradecanoyl, n-C14:0) <-> cardiolipin (tetratetradecanoyl, n-C14:0) + Glycerol  (cytosol)
   Genes: g.26995.CDS.3383 or g.26995.CDS.2857 or g.26995.CDS.3200 or g.26995.CDS.2587 or g.26995.CDS.1280

18. palmitoyl-cardiolipin synthase
   2 Phosphatidylglycerol (dihexadecanoyl, n-C16:0) <-> cardiolipin (tetrahexadecanoyl, n-C16:0) + Glycerol  (cytosol)
   Genes: g.26995.CDS.3383 or g.26995.CDS.2857 or g.26995.CDS.3200 or g.26995.CDS.2587 or g.26995.CDS.1280

19. stearoyl-cardiolipin synthase
   2 Phosphatidylglycerol (dioctadecanoyl, n-C18:0) <-> cardiolipin (tetraoctadecanoyl, n-C18:0) + Glycerol  (cytosol)
   Genes: g.26995.CDS.3383 or g.26995.CDS.2857 or g.26995.CDS.3200 or g.26995.CDS.2587 or g.26995.CDS.1280

20. anteisopentadecanoyl-cardiolipin synthase
   2 Phosphatidylglycerol (12-methyl-tetradecanoyl, anteiso-C15) <-> cardiolipin (12-methyl-tetradecanoyl, anteiso-C15) + Glycerol  (cytosol)
   Genes: g.26995.CDS.3383 or g.26995.CDS.2857 or g.26995.CDS.3200 or g.26995.CDS.2587 or g.26995.CDS.1280

21. anteisoheptadecanoyl-cardiolipin synthase
   2 Phosphatidylglycerol (14-methyl-hexadecanoyl, anteiso-C17) <-> cardiolipin (14-methyl-hexadecanoyl, anteiso-C17) + Glycerol  (cytosol)
   Genes: g.26995.CDS.3383 or g.26995.CDS.2857 or g.26995.CDS.3200 or g.26995.CDS.2587 or g.26995.CDS.1280

22. isotetradecanoyl-cardiolipin synthase
   2 Phosphatidylglycerol (12-methyltridecanoyl, iso-C14) <-> cardiolipin (12-methyl-tridecanoyl, iso-C14) + Glycerol  (cytosol)
   Genes: g.26995.CDS.3383 or g.26995.CDS.2857 or g.26995.CDS.3200 or g.26995.CDS.2587 or g.26995.CDS.1280

23. isopentadecanoyl-cardiolipin synthase
   2 Phosphatidylglycerol (13-methyltetradecanoyl, iso-C15) <-> cardiolipin (13-methyl-tetradecanoyl, iso-C15) + Glycerol  (cytosol)
   Genes: g.26995.CDS.3383 or g.26995.CDS.2857 or g.26995.CDS.3200 or g.26995.CDS.2587 or g.26995.CDS.1280

24. isohexadecanoyl-cardiolipin synthase
   2 Phosphatidylglycerol (14-methylpentadecanoyl, iso-C16) <-> cardiolipin (14-methyl-pentadecanoyl, iso-C16) + Glycerol  (cytosol)
   Genes: g.26995.CDS.3383 or g.26995.CDS.2857 or g.26995.CDS.3200 or g.26995.CDS.2587 or g.26995.CDS.1280

25. isoheptadecanoyl-cardiolipin synthase
   2 Phosphatidylglycerol (15-methyl-hexadecanoyl, iso-C17) <-> cardiolipin (15-methyl-hexadecanoyl, iso-C17) + Glycerol  (cytosol)
   Genes: g.26995.CDS.3383 or g.26995.CDS.2857 or g.26995.CDS.3200 or g.26995.CDS.2587 or g.26995.CDS.1280

26. Glycerol Kinase, EC 2.7.1.30
   ATP + Glycerol -> ADP + Glycerol 3-phosphate + H+  (cytosol)
   Genes: g.26995.CDS.659 or g.26995.CDS.971

27. glycerol-3-phosphate acyltransferase (C12:0), EC 2.3.1.15
   Dodecanoyl-ACP (n-C12:0ACP) + Glycerol 3-phosphate -> 1-acyl-sn-glycerol 3-phosphate(2-) + acyl carrier protein  (cytosol)
   Genes: (g.26995.CDS.1188 or g.26995.CDS.990) and g.26995.CDS.1004

28. 1-tetradecanoyl-sn-glycerol 3-phosphate O-acyltransferase (n-C12:0), EC 2.3.1.51
   1-acyl-sn-glycerol 3-phosphate(2-) + Dodecanoyl-ACP (n-C12:0ACP) -> acyl carrier protein + 1,2-didodecanoyl-sn-glycerol 3-phosphate  (cytosol)
   Genes: g.26995.CDS.1126 or g.26995.CDS.2118

29. CDP-diacylglycerol synthetase (n-C12:0), EC 2.7.7.41
   CTP + H+ + 1,2-didodecanoyl-sn-glycerol 3-phosphate -> CDP-1,2-didodecanoylglycerol + Diphosphate  (cytosol)
   Genes: g.26995.CDS.1064

30. Phosphatidylglycerol synthase (n-C12:0), EC 2.7.8.5
   CDP-1,2-didodecanoylglycerol + Glycerol 3-phosphate -> CMP + H+ + Phosphatidylglycerophosphate (didodecanoyl, n-C12:0)  (cytosol)
   Genes: g.26995.CDS.3378 or g.26995.CDS.1017

31. phosphatidylglycerol phosphate phosphatase (n-C14:0), EC 3.1.3.27
   H2O + Phosphatidylglycerophosphate (didodecanoyl, n-C12:0) -> Phosphatidylglycerol (didodecanoyl, n-C12:0) + phosphate  (cytosol)
   Genes: g.26995.CDS.1172 or g.26995.CDS.2613

32. Phosphatidylserine syntase (n-C12:0), EC 2.7.8.8
   CDP-1,2-didodecanoylglycerol + L-serine -> CMP + H+ + phosphatidylserine (didodecanoyl, n-C12:0)  (cytosol)

33. Phosphatidylserine decarboxylase (n-C12:0), EC 4.1.1.65
   H+ + phosphatidylserine (didodecanoyl, n-C12:0) -> CO2 + phosphatidylethanolamine (didodecanoyl, n-C12:0)  (cytosol)

34. Lysophospholipase L1 (2-acylglycerophosphotidate, n-C12:0)
   1-acyl-sn-glycerol 3-phosphate(2-) + H2O -> laurate + Glycerol 3-phosphate + H+  (cytosol)
   Genes: g.26995.CDS.402 or g.26995.CDS.847

35. glycerol-3-phosphate acyltransferase (C14:0), EC 2.3.1.15
   Glycerol 3-phosphate + Myristoyl-ACP (n-C14:0ACP) -> 1-tetradecanoyl-sn-glycerol 3-phosphate + acyl carrier protein  (cytosol)
   Genes: (g.26995.CDS.1188 or g.26995.CDS.990) and g.26995.CDS.1004

36. 1-tetradecanoyl-sn-glycerol 3-phosphate O-acyltransferase (n-C14:0), EC 2.3.1.51
   1-tetradecanoyl-sn-glycerol 3-phosphate + Myristoyl-ACP (n-C14:0ACP) -> acyl carrier protein + 1,2-ditetradecanoyl-sn-glycerol 3-phosphate  (cytosol)
   Genes: g.26995.CDS.1126 or g.26995.CDS.2118

37. Lysophospholipase L1 (2-acylglycerophosphotidate, n-C14:0)
   1-tetradecanoyl-sn-glycerol 3-phosphate + H2O -> Glycerol 3-phosphate + H+ + tetradecanoate (n-C14:0)  (cytosol)
   Genes: g.26995.CDS.402 or g.26995.CDS.847

38. glycerol-3-phosphate acyltransferase (C14:1), EC 2.3.1.15
   Glycerol 3-phosphate + cis-tetradec-7-enoyl-[acyl-carrier protein] (n-C14:1) -> 1-tetradec-7-enoyl-sn-glycerol 3-phosphate + acyl carrier protein  (cytosol)
   Genes: (g.26995.CDS.1188 or g.26995.CDS.990) and g.26995.CDS.1004

39. 1-tetradec-7-enoyl-sn-glycerol 3-phosphate O-acyltransferase (n-C14:1), EC 2.3.1.51
   1-tetradec-7-enoyl-sn-glycerol 3-phosphate + cis-tetradec-7-enoyl-[acyl-carrier protein] (n-C14:1) -> acyl carrier protein + 1,2-ditetradec-7-enoyl-sn-glycerol 3-phosphate  (cytosol)
   Genes: g.26995.CDS.1126 or g.26995.CDS.2118

40. CDP-diacylglycerol synthetase (n-C14:1), EC 2.7.7.41
   CTP + H+ + 1,2-ditetradec-7-enoyl-sn-glycerol 3-phosphate -> CDP-1,2-ditetradec-7-enoylglycerol + Diphosphate  (cytosol)
   Genes: g.26995.CDS.1064

41. Phosphatidylglycerol synthase (n-C14:1)
   CDP-1,2-ditetradec-7-enoylglycerol + Glycerol 3-phosphate -> CMP + H+ + Phosphatidylglycerophosphate (ditetradec-7-enoyl, n-C14:1)  (cytosol)
   Genes: g.26995.CDS.3378 or g.26995.CDS.1017

42. phosphatidylglycerol phosphate phosphatase (n-C14:1)
   H2O + Phosphatidylglycerophosphate (ditetradec-7-enoyl, n-C14:1) -> Phosphatidylglycerol (ditetradec-7-enoyl, n-C14:1) + phosphate  (cytosol)
   Genes: g.26995.CDS.1172 or g.26995.CDS.2613

43. Lysophospholipase L1 (2-acylglycerophosphotidate, n-C14:1)
   1-tetradec-7-enoyl-sn-glycerol 3-phosphate + H2O -> Glycerol 3-phosphate + H+ + tetradecenoate (n-C14:1)  (cytosol)
   Genes: g.26995.CDS.402 or g.26995.CDS.847

44. glycerol-3-phosphate acyltransferase (C16:0), EC 2.3.1.15
   Glycerol 3-phosphate + Palmitoyl-ACP (n-C16:0ACP) -> 1-hexadecanoyl-sn-glycerol 3-phosphate + acyl carrier protein  (cytosol)
   Genes: (g.26995.CDS.1188 or g.26995.CDS.990) and g.26995.CDS.1004

45. palmitoyl-1-acylglycerol-3-phosphate O-acyltransferase
   1-hexadecanoyl-sn-glycerol 3-phosphate + Palmitoyl-CoA (n-C16:0CoA) -> CoA + 1,2-dihexadecanoyl-sn-glycerol 3-phosphate  (cytosol)
   Genes: g.26995.CDS.1126 or g.26995.CDS.2118

46. CDP-diacylglycerol synthetase (n-C16:0), EC 2.7.7.41
   CTP + H+ + 1,2-dihexadecanoyl-sn-glycerol 3-phosphate -> CDP-1,2-dihexadecanoylglycerol + Diphosphate  (cytosol)
   Genes: g.26995.CDS.1064

47. Phosphatidylglycerol synthase (n-C16:0), EC 2.7.8.5
   CDP-1,2-dihexadecanoylglycerol + Glycerol 3-phosphate -> CMP + H+ + Phosphatidylglycerophosphate (dihexadecanoyl, n-C16:0)  (cytosol)
   Genes: g.26995.CDS.3378 or g.26995.CDS.1017

48. phosphatidylglycerol phosphate phosphatase (n-C16:0), EC 3.1.3.27
   H2O + Phosphatidylglycerophosphate (dihexadecanoyl, n-C16:0) -> Phosphatidylglycerol (dihexadecanoyl, n-C16:0) + phosphate  (cytosol)
   Genes: g.26995.CDS.1172 or g.26995.CDS.2613

49. Phosphatidylserine syntase (n-C16:0), EC 2.7.8.8
   CDP-1,2-dihexadecanoylglycerol + L-serine -> CMP + H+ + phosphatidylserine (dihexadecanoyl, n-C16:0)  (cytosol)

50. Phosphatidylserine decarboxylase (n-C16:0), EC 4.1.1.65
   H+ + phosphatidylserine (dihexadecanoyl, n-C16:0) -> CO2 + phosphatidylethanolamine (dihexadecanoyl, n-C16:0)  (cytosol)

51. 1-hexadecanoyl-sn-glycerol 3-phosphate O-acyltransferase (n-C16:0), EC 2.3.1.51
   1-hexadecanoyl-sn-glycerol 3-phosphate + Palmitoyl-ACP (n-C16:0ACP) -> acyl carrier protein + 1,2-dihexadecanoyl-sn-glycerol 3-phosphate  (cytosol)
   Genes: g.26995.CDS.1126 or g.26995.CDS.2118

52. Lysophospholipase L1 (2-acylglycerophosphotidate, n-C16:0)
   1-hexadecanoyl-sn-glycerol 3-phosphate + H2O -> Glycerol 3-phosphate + H+ + Hexadecanoate (n-C16:0)  (cytosol)
   Genes: g.26995.CDS.402 or g.26995.CDS.847

53. glycerol-3-phosphate acyltransferase (C16:1), EC 2.3.1.15
   Glycerol 3-phosphate + cis-hexadec-9-enoyl-[acyl-carrier protein] (n-C16:1) -> 1-hexadec-9-enoyl-sn-glycerol 3-phosphate + acyl carrier protein  (cytosol)
   Genes: (g.26995.CDS.1188 or g.26995.CDS.990) and g.26995.CDS.1004

54. 1-hexadec-7-enoyl-sn-glycerol 3-phosphate O-acyltransferase (n-C16:1), EC 2.3.1.51
   1-hexadec-9-enoyl-sn-glycerol 3-phosphate + cis-hexadec-9-enoyl-[acyl-carrier protein] (n-C16:1) -> acyl carrier protein + 1,2-dihexadec-9-enoyl-sn-glycerol 3-phosphate  (cytosol)
   Genes: g.26995.CDS.1126 or g.26995.CDS.2118

55. CDP-diacylglycerol synthetase (n-C16:1), EC 2.7.7.41
   CTP + H+ + 1,2-dihexadec-9-enoyl-sn-glycerol 3-phosphate -> CDP-1,2-dihexadec-9-enoylglycerol + Diphosphate  (cytosol)
   Genes: g.26995.CDS.1064

56. Phosphatidylglycerol synthase (n-C16:1), EC 2.7.8.5
   CDP-1,2-dihexadec-9-enoylglycerol + Glycerol 3-phosphate -> CMP + H+ + Phosphatidylglycerophosphate (dihexadec-9-enoyl, n-C16:1)  (cytosol)
   Genes: g.26995.CDS.3378 or g.26995.CDS.1017

57. phosphatidylglycerol phosphate phosphatase (n-C16:1), EC 3.1.3.27
   H2O + Phosphatidylglycerophosphate (dihexadec-9-enoyl, n-C16:1) -> Phosphatidylglycerol (dihexadec-9-enoyl, n-C16:1) + phosphate  (cytosol)
   Genes: g.26995.CDS.1172 or g.26995.CDS.2613

58. Lysophospholipase L1 (2-acylglycerophosphotidate, n-C16:1)
   1-hexadec-9-enoyl-sn-glycerol 3-phosphate + H2O -> Glycerol 3-phosphate + H+ + Hexadecenoate (n-C16:1)  (cytosol)
   Genes: g.26995.CDS.402 or g.26995.CDS.847

59. glycerol-3-phosphate acyltransferase (C18:0), EC 2.3.1.15
   Glycerol 3-phosphate + Octadecanoyl-ACP (n-C18:0ACP) -> 1-octadecanoyl-sn-glycerol 3-phosphate + acyl carrier protein  (cytosol)
   Genes: (g.26995.CDS.1188 or g.26995.CDS.990) and g.26995.CDS.1004

60. stearoyl-1-acylglycerol-3-phosphate O-acyltransferase
   1-octadecanoyl-sn-glycerol 3-phosphate + Stearoyl-CoA (n-C18:0CoA) -> CoA + 1,2-dioctadecanoyl-sn-glycerol 3-phosphate  (cytosol)
   Genes: g.26995.CDS.1126 or g.26995.CDS.2118

61. CDP-diacylglycerol synthetase (n-C18:0), EC 2.7.7.41
   CTP + H+ + 1,2-dioctadecanoyl-sn-glycerol 3-phosphate -> CDP-1,2-dioctadecanoylglycerol + Diphosphate  (cytosol)
   Genes: g.26995.CDS.1064

62. Phosphatidylglycerol synthase (n-C18:0), EC 2.7.8.5
   CDP-1,2-dioctadecanoylglycerol + Glycerol 3-phosphate -> CMP + H+ + Phosphatidylglycerophosphate (dioctadecanoyl, n-C18:0)  (cytosol)
   Genes: g.26995.CDS.3378 or g.26995.CDS.1017

63. phosphatidylglycerol phosphate phosphatase (n-C18:0), EC 3.1.3.27
   H2O + Phosphatidylglycerophosphate (dioctadecanoyl, n-C18:0) -> Phosphatidylglycerol (dioctadecanoyl, n-C18:0) + phosphate  (cytosol)
   Genes: g.26995.CDS.1172 or g.26995.CDS.2613

64. Phosphatidylserine syntase (n-C18:0), EC 2.7.8.8
   CDP-1,2-dioctadecanoylglycerol + L-serine -> CMP + H+ + phosphatidylserine (dioctadecanoyl, n-C18:0)  (cytosol)

65. Phosphatidylserine decarboxylase (n-C18:0), EC 4.1.1.65
   H+ + phosphatidylserine (dioctadecanoyl, n-C18:0) -> CO2 + phosphatidylethanolamine (dioctadecanoyl, n-C18:0)  (cytosol)

66. Phosphatidate phosphatase (n-C18:0)
   H2O + 1,2-dioctadecanoyl-sn-glycerol 3-phosphate -> 1,2-Diacyl-sn-glycerol (dioctadecanoyl, n-C18:0) + phosphate  (cytosol)

67. 1-octadecanoyl-sn-glycerol 3-phosphate O-acyltransferase (n-C18:0), EC 2.3.1.51
   1-octadecanoyl-sn-glycerol 3-phosphate + Octadecanoyl-ACP (n-C18:0ACP) -> acyl carrier protein + 1,2-dioctadecanoyl-sn-glycerol 3-phosphate  (cytosol)
   Genes: g.26995.CDS.1126 or g.26995.CDS.2118

68. Lysophospholipase L1 (2-acylglycerophosphotidate, n-C18:0)
   1-octadecanoyl-sn-glycerol 3-phosphate + H2O -> Glycerol 3-phosphate + H+ + octadecanoate (n-C18:0)  (cytosol)
   Genes: g.26995.CDS.402 or g.26995.CDS.847

69. glycerol-3-phosphate acyltransferase (C18:1), EC 2.3.1.15
   Glycerol 3-phosphate + cis-octadec-11-enoyl-[acyl-carrier protein] (n-C18:1) -> 1-octadec-11-enoyl-sn-glycerol 3-phosphate + acyl carrier protein  (cytosol)
   Genes: (g.26995.CDS.1188 or g.26995.CDS.990) and g.26995.CDS.1004

70. 1-octadec-7-enoyl-sn-glycerol 3-phosphate O-acyltransferase (n-C18:1), EC 2.3.1.51
   1-octadec-11-enoyl-sn-glycerol 3-phosphate + cis-octadec-11-enoyl-[acyl-carrier protein] (n-C18:1) -> acyl carrier protein + 1,2-dioctadec-11-enoyl-sn-glycerol 3-phosphate  (cytosol)
   Genes: g.26995.CDS.1126 or g.26995.CDS.2118

71. CDP-diacylglycerol synthetase (n-C18:1), EC 2.7.7.41
   CTP + H+ + 1,2-dioctadec-11-enoyl-sn-glycerol 3-phosphate -> CDP-1,2-dioctadec-11-enoylglycerol + Diphosphate  (cytosol)
   Genes: g.26995.CDS.1064

72. Phosphatidylglycerol synthase (n-C18:1), EC 2.7.8.5
   CDP-1,2-dioctadec-11-enoylglycerol + Glycerol 3-phosphate -> CMP + H+ + Phosphatidylglycerophosphate (dioctadec-11-enoyl, n-C18:1)  (cytosol)
   Genes: g.26995.CDS.3378 or g.26995.CDS.1017

73. phosphatidylglycerol phosphate phosphatase (n-C18:1), EC 3.1.3.27
   H2O + Phosphatidylglycerophosphate (dioctadec-11-enoyl, n-C18:1) -> Phosphatidylglycerol (dioctadec-11-enoyl, n-C18:1) + phosphate  (cytosol)
   Genes: g.26995.CDS.1172 or g.26995.CDS.2613

74. Lysophospholipase L1 (2-acylglycerophosphotidate, n-C18:1)
   1-octadec-11-enoyl-sn-glycerol 3-phosphate + H2O -> Glycerol 3-phosphate + H+ + octadecenoate (n-C18:1)  (cytosol)
   Genes: g.26995.CDS.402 or g.26995.CDS.847

75. anteisopentadecanoyl-glycerol-3-phosphate O-acyltransferase
   fa4coa,Anteiso-C15:0 CoA Anteisopentadecanoyl-CoA + Glycerol 3-phosphate + H+ -> 1-anteisopentadecanoyl-sn-glycerol 3-phosphate (12-methyl-tetradecanoyl, anteiso-C15) + CoA  (cytosol)
   Genes: (g.26995.CDS.1188 or g.26995.CDS.990) and g.26995.CDS.1004

76. anteisopentadecanoyl-1-acylglycerol-3-phosphate O-acyltransferase
   1-anteisopentadecanoyl-sn-glycerol 3-phosphate (12-methyl-tetradecanoyl, anteiso-C15) + fa4coa,Anteiso-C15:0 CoA Anteisopentadecanoyl-CoA -> CoA + H+ + 1,2-dianteisopentadecanoyl-sn-glycerol 3-phosphate (12-methyl-tetradecanoyl, anteiso-C15)  (cytosol)
   Genes: g.26995.CDS.1126 or g.26995.CDS.2118

77. anteisopentadecanoyl-phosphatidate cytidylyltransferase
   CTP + H+ + 1,2-dianteisopentadecanoyl-sn-glycerol 3-phosphate (12-methyl-tetradecanoyl, anteiso-C15) -> CDP-1,2-dianteisopentadecanoylglycerol (12-methyl-tetradecanoyl, anteiso-C15) + Diphosphate  (cytosol)
   Genes: g.26995.CDS.1064

78. anteisopentadecanoyl-CDPdiacylglycerolsn-glycerol-3-phosphate 3-phosphatidyltransferase
   CDP-1,2-dianteisopentadecanoylglycerol (12-methyl-tetradecanoyl, anteiso-C15) + Glycerol 3-phosphate -> CMP + H+ + Phosphatidylglycerophosphate (12-methyl-tetradecanoyl, anteiso-C15)  (cytosol)
   Genes: g.26995.CDS.3378 or g.26995.CDS.1017

79. anteisopentadecanoyl-Phosphatidylglycerophosphate phosphohydrolase
   H2O + Phosphatidylglycerophosphate (12-methyl-tetradecanoyl, anteiso-C15) -> Phosphatidylglycerol (12-methyl-tetradecanoyl, anteiso-C15) + phosphate  (cytosol)
   Genes: g.26995.CDS.1172 or g.26995.CDS.2613

80. anteisoheptadecanoyl-glycerol-3-phosphate O-acyltransferase
   fa12coa,Anteiso-C17:0 CoA Anteisoheptadecanoyl-CoA + Glycerol 3-phosphate -> 1-anteisoheptadecanoyl-sn-glycerol 3-phosphate (14-methyl-hexadecanoyl, anteiso-C17) + CoA  (cytosol)
   Genes: (g.26995.CDS.1188 or g.26995.CDS.990) and g.26995.CDS.1004

81. anteisoheptadecanoyl-1-acylglycerol-3-phosphate O-acyltransferase
   1-anteisoheptadecanoyl-sn-glycerol 3-phosphate (14-methyl-hexadecanoyl, anteiso-C17) + fa12coa,Anteiso-C17:0 CoA Anteisoheptadecanoyl-CoA -> CoA + 1,2-dianteisoheptadecanoyl-sn-glycerol 3-phosphate (14-methyl-hexadecanoyl, anteiso-C17)  (cytosol)
   Genes: g.26995.CDS.1126 or g.26995.CDS.2118

Subsystem: Glycerophospholipid metabolism